Peptide metabolism in Streptococcus gallolyticus UCN34
Subsystem of AGORA2 Streptococcus gallolyticus UCN34, a genome-scale metabolic model of Streptococcus gallolyticus UCN34, version 2.01. It holds 18 reactions and 3 genes.

1. Hydrolysis of L-alanyl-L-aspartate (ALAASP1c), EC 3.4.11.23
   L-alanyl-L-aspartate + H2O ⇌ L-alanine + L-aspartate  (cytosol)
   Genes: (FOC63_RS08165 [WP_009853892.1] or GALLO_RS04170) or GALLO_RS09770
   MetaNetX MNXR63966

2. Hydrolysis of L-alanyl-L-glutamine (ALAGLN1c), EC 3.4.11.23
   L-alanyl-L-glutamine + H2O ⇌ L-alanine + L-glutamine  (cytosol)
   Genes: (GALLO_RS04170 or FOC63_RS08165 [WP_009853892.1]) or GALLO_RS09770
   MetaNetX MNXR63967

3. Hydrolysis of L-alanyl-L-glutamate (ALAGLU1c), EC 3.4.11.23
   L-alanyl-L-glutamate + H2O ⇌ L-alanine + L-glutamate  (cytosol)
   Genes: (GALLO_RS04170 or FOC63_RS08165 [WP_009853892.1]) or GALLO_RS09770
   MetaNetX MNXR46338

4. Hydrolysis of L-alanylglycine (ALAGLY1c), EC 3.4.11.23
   L-alanylglycine + H2O ⇌ L-alanine + Glycine  (cytosol)
   Genes: (FOC63_RS08165 [WP_009853892.1] or GALLO_RS04170) or GALLO_RS09770
   MetaNetX MNXR63968

5. Hydrolysis of L-alanyl-L-histidine (ALAHIS1c), EC 3.4.11.23
   L-alanyl-L-histidine + H2O ⇌ L-alanine + L-histidine  (cytosol)
   Genes: (FOC63_RS08165 [WP_009853892.1] or GALLO_RS04170) or GALLO_RS09770
   MetaNetX MNXR63969

6. Hydrolysis of L-alanyl-L-leucine (ALALEU1c), EC 3.4.11.23
   L-alanyl-L-leucine + H2O ⇌ L-alanine + L-leucine  (cytosol)
   Genes: (FOC63_RS08165 [WP_009853892.1] or GALLO_RS04170) or GALLO_RS09770
   MetaNetX MNXR14387

7. Hydrolysis of L-alanyl-L-threonine (ALATHR1c), EC 3.4.11.23
   L-alanyl-L-threonine + H2O ⇌ L-alanine + L-threonine  (cytosol)
   Genes: (FOC63_RS08165 [WP_009853892.1] or GALLO_RS04170) or GALLO_RS09770
   MetaNetX MNXR80879

8. Hydrolysis of L-methionyl-L-alanine (METALA1c), EC 3.4.11.23
   H2O + L-methionyl-L-alanine ⇌ L-alanine + L-methionine  (cytosol)
   Genes: (FOC63_RS08165 [WP_009853892.1] or GALLO_RS04170) or GALLO_RS09770
   MetaNetX MNXR80876

9. Hydrolysis of Glycyl-L-methionine (GLYMET1c), EC 3.4.11.23
   Glycyl-L-methionine + H2O ⇌ Glycine + L-methionine  (cytosol)
   Genes: (GALLO_RS04170 or FOC63_RS08165 [WP_009853892.1]) or GALLO_RS09770
   MetaNetX MNXR63965

10. Hydrolysis of Glycyl-L-asparagine (GLYASN1c), EC 3.4.11.23
   Glycyl-L-asparagine + H2O ⇌ L-asparagine + Glycine  (cytosol)
   Genes: (FOC63_RS08165 [WP_009853892.1] or GALLO_RS04170) or GALLO_RS09770
   MetaNetX MNXR63971

11. Hydrolysis of Glycyl-L-aspartate (GLYASP1c), EC 3.4.11.23
   Glycyl-L-aspartate + H2O ⇌ L-aspartate + Glycine  (cytosol)
   Genes: (GALLO_RS04170 or FOC63_RS08165 [WP_009853892.1]) or GALLO_RS09770
   MetaNetX MNXR63975

12. Hydrolysis of Glycyl-L-glutamine (GLYGLN1c), EC 3.4.11.23
   Glycyl-L-glutamine + H2O ⇌ L-glutamine + Glycine  (cytosol)
   Genes: (FOC63_RS08165 [WP_009853892.1] or GALLO_RS04170) or GALLO_RS09770
   MetaNetX MNXR63972

13. Hydrolysis of Glycyl-L-glutamate (GLYGLU1c), EC 3.4.11.23
   Glycyl-L-glutamate + H2O ⇌ L-glutamate + Glycine  (cytosol)
   Genes: (FOC63_RS08165 [WP_009853892.1] or GALLO_RS04170) or GALLO_RS09770
   MetaNetX MNXR63973

14. Hydrolysis of Glycylleucine (GLYLEUHYDROc), EC 3.4.11.2
   Glycylleucine + H2O ⇌ Glycine + L-leucine  (cytosol)
   Genes: (FOC63_RS08165 [WP_009853892.1] or GALLO_RS04170) or GALLO_RS09770
   MetaNetX MNXR100349

15. Hydrolysis of Glycylphenylalanine (GLYPHEHYc), EC 3.4.11.2
   Glycylphenylalanine + H2O ⇌ Glycine + L-phenylalanine  (cytosol)
   Genes: (GALLO_RS04170 or FOC63_RS08165 [WP_009853892.1]) or GALLO_RS09770
   MetaNetX MNXR100357

16. Hydrolysis of Prolylglycine (GLYPROPRO1c), EC 3.4.13.18
   Glycylproline + H2O ⇌ Glycine + L-proline  (cytosol)
   Genes: (GALLO_RS04170 or FOC63_RS08165 [WP_009853892.1]) or GALLO_RS09770
   MetaNetX MNXR100360

17. Hydrolysis of Glycyl-L-tyrosine (GLYTYR1c), EC 3.4.11.23
   Glycyl-L-tyrosine + H2O ⇌ Glycine + L-tyrosine  (cytosol)
   Genes: (GALLO_RS04170 or FOC63_RS08165 [WP_009853892.1]) or GALLO_RS09770
   MetaNetX MNXR29607

18. Gly-Cys aminopeptidase (AMPTASEGC)
   Gly-Cys + H2O → L-cysteine + Glycine  (cytosol)
   Genes: (FOC63_RS08165 [WP_009853892.1] or GALLO_RS04170) or GALLO_RS09770
   MetaNetX MNXR29604